Nucleotide Salvage Pathway in Bacillus subtilis
Subsystem of Bacillus subtilis (jmcamza/biotech-strains-gems), a genome-scale metabolic model of Bacillus subtilis. It holds 88 reactions and 50 genes.
The model file names no subsystems; reactions are grouped by the subsystem or pathway that their identifiers have in BiGG, VMH, KEGG or MetaCyc, so a group may be only a fragment of its pathway.

reaction | equation | compartment | EC | gene rule | PMID
Adenylate kinase | AMP + ATP ⇌ 2 ADP | cytosol | 2.7.4.3 | WP_014469622.1 | -
Adenylate cyclase | ATP → CAMP + Diphosphate | cytosol | 4.6.1.1 | - | -
3',5'-cyclic-nucleotide phosphodiesterase | CAMP + H2O → AMP + H+ | cytosol | 3.1.4.53 | WP_014470642.1 | -
ATP amine hydrolysis (spontaneous) | ATP + H+ + H2O → ITP + Ammonium | cytosol | 3.5.4.18 | none (spontaneous) | -
Nucleoside-triphosphatase (ITP) | H2O + ITP → H+ + IDP + Phosphate | cytosol | 3.6.1.5 | WP_014470408.1 | -
Nucleoside triphosphate pyrophosphorylase (itp) | H2O + ITP → H+ + IMP + Diphosphate | cytosol | 3.6.1.8 | WP_013350768.1 or WP_013353093.1 | -
Cytidylate kinase (CMP) | ATP + CMP ⇌ ADP + CDP | cytosol | 2.7.4.25 | WP_013352698.1 | -
Nucleoside-diphosphate kinase (ATP:CDP) | ATP + CDP ⇌ ADP + CTP | cytosol | 2.7.4.6 | WP_013352685.1 | -
Nucleoside-triphosphatase (CTP) | CTP + H2O → CDP + H+ + Phosphate | cytosol | 3.6.1.5 | WP_014470408.1 | -
Ribonucleoside-diphosphate reductase (CDP) | CDP + Reduced thioredoxin → DCDP + H2O + Oxidized thioredoxin | cytosol | 1.17.4.1 | WP_003152560.1 or (WP_013352354.1 and WP_013352355.1 and WP_013352356.1) | -
Cytidylate kinase (dCMP) | ATP + DCMP ⇌ ADP + DCDP | cytosol | 2.7.4.25 | WP_013352698.1 | -
Nucleoside-diphosphate kinase (ATP:dCDP) | ATP + DCDP ⇌ ADP + DCTP | cytosol | 2.7.4.6 | WP_013352685.1 | -
Nucleoside triphosphate pyrophosphorylase (dctp) | DCTP + H2O → DCMP + H+ + Diphosphate | cytosol | 3.6.1.65 | WP_013350768.1 or WP_014472291.1 | -
5'-nucleotidase (dCMP) | DCMP + H2O → Deoxycytidine + Phosphate | cytosol | 3.1.3.89 | WP_076983687.1 | -
Deoxycytidine deaminase | Deoxycytidine + H+ + H2O → Deoxyuridine + Ammonium | cytosol | 3.5.4.5 | WP_013352920.1 | -
Deoxyuridine kinase (ATP:Deoxyuridine) | ATP + Deoxyuridine → ADP + DUMP + H+ | cytosol | 2.7.1.21 | WP_014471156.1 | -
5'-nucleotidase (dUMP) | DUMP + H2O → Deoxyuridine + Phosphate | cytosol | 3.1.3.89 | WP_013353140.1 or WP_014469652.1 or WP_076983687.1 | -
Deoxyuridine phosphorylase | Deoxyuridine + Phosphate ⇌ 2-Deoxy-D-ribose 1-phosphate + Uracil | cytosol | 2.4.2.4 | WP_014471247.1 | -
Purine-nucleoside phosphorylase (Deoxyadenosine) | Deoxyadenosine + Phosphate ⇌ 2-Deoxy-D-ribose 1-phosphate + Adenine | cytosol | 2.4.2.1 | WP_013352747.1 or WP_014470285.1 | -
Purine-nucleoside phosphorylase (Deoxyguanosine) | Deoxyguanosine + Phosphate ⇌ 2-Deoxy-D-ribose 1-phosphate + Guanine | cytosol | 2.4.2.4 | WP_013352747.1 or WP_014470285.1 | -
Purine-nucleoside phosphorylase (Deoxyinosine) | Deoxyinosine + Phosphate ⇌ 2-Deoxy-D-ribose 1-phosphate + Hypoxanthine | cytosol | 2.4.2.4 | WP_013352747.1 or WP_014470285.1 | -
Thymidine phosphorylase | Phosphate + Thymidine ⇌ 2-Deoxy-D-ribose 1-phosphate + Thymine | cytosol | 2.4.2.4 | WP_014471247.1 | -
Hypoxanthine dehydrogenase | H2O + Hypoxanthine + Nicotinamide adenine dinucleotide → H+ + Nicotinamide adenine dinucleotide - reduced + Xanthine | cytosol | 1.17.1.4 | WP_014471281.1 or WP_014471282.1 | -
Purine-nucleoside phosphorylase (Xanthosine) | Phosphate + Xanthosine ⇌ Alpha-D-Ribose 1-phosphate + Xanthine | cytosol | 2.4.2.1 | WP_013352747.1 or WP_014470285.1 | -
Purine-nucleoside phosphorylase (Adenosine) | Adenosine + Phosphate ⇌ Adenine + Alpha-D-Ribose 1-phosphate | cytosol | 2.4.2.1 | WP_013352747.1 or WP_014470285.1 | -
Adenine deaminase | Adenine + H+ + H2O → Hypoxanthine + Ammonium | cytosol | 3.5.4.2 | WP_013351289.1 or WP_013352112.1 | -
Hypoxanthine phosphoribosyltransferase (Hypoxanthine) | Hypoxanthine + 5-Phospho-alpha-D-ribose 1-diphosphate → IMP + Diphosphate | cytosol | 2.4.2.8 | WP_013350775.1 | -
Purine-nucleoside phosphorylase (Inosine) | Inosine + Phosphate ⇌ Hypoxanthine + Alpha-D-Ribose 1-phosphate | cytosol | 2.4.2.15 | WP_013352747.1 or WP_014470285.1 | -
Purine-nucleoside phosphorylase (Guanosine) | Guanosine + Phosphate ⇌ Guanine + Alpha-D-Ribose 1-phosphate | cytosol | 2.4.2.15 | WP_013352747.1 or WP_014470285.1 | -
Guanine phosphoribosyltransferase | Guanine + 5-Phospho-alpha-D-ribose 1-diphosphate → GMP + Diphosphate | cytosol | 2.4.2.8 | WP_013350775.1 | -
Guanylate kinase (GMP:ATP) | ATP + GMP ⇌ ADP + GDP | cytosol | 2.7.4.8 | WP_013352212.1 | -
5'-nucleotidase (GMP) | GMP + H2O → Guanosine + Phosphate | cytosol | 3.1.3.5 | WP_076983687.1 | -
Pyrimidine-nucleoside phosphorylase (uracil) | Phosphate + Uridine ⇌ Alpha-D-Ribose 1-phosphate + Uracil | cytosol | 2.4.2.3 | WP_014471247.1 | -
Uracil phosphoribosyltransferase | 5-Phospho-alpha-D-ribose 1-diphosphate + Uracil → Diphosphate + UMP | cytosol | 2.4.2.9 | WP_003154392.1 or WP_014471148.1 | -
5'-nucleotidase (UMP) | H2O + UMP → Phosphate + Uridine | cytosol | 3.1.3.5 | WP_013353140.1 or WP_014469652.1 or WP_076983687.1 | -
Uridine kinase  ATPUridine | ATP + Uridine → ADP + H+ + UMP | cytosol | 2.7.1.48 | WP_003152763.1 | -
UMP kinase | ATP + UMP ⇌ ADP + UDP | cytosol | 2.7.4.4 | WP_003154213.1 or WP_013352698.1 | -
Uridine kinase (GTP:Uridine) | GTP + Uridine → GDP + H+ + UMP | cytosol | 2.7.1.48 | WP_003152763.1 | -
Adenine phosphoribosyltransferase | Adenine + 5-Phospho-alpha-D-ribose 1-diphosphate → AMP + Diphosphate | cytosol | 2.4.2.8 | WP_013353031.1 | -
Xanthine dehydrogenase | H2O + Nicotinamide adenine dinucleotide + Xanthine → H+ + Nicotinamide adenine dinucleotide - reduced + Urate | cytosol | 1.17.1.4 | WP_014471281.1 or WP_014471282.1 | -
Xanthine phosphoribosyltransferase | 5-Phospho-alpha-D-ribose 1-diphosphate + Xanthine → Diphosphate + Xanthosine 5'-phosphate | cytosol | 2.4.2.8 | WP_013350759.1 or WP_013352628.1 | -
5'-nucleotidase (XMP) | H2O + Xanthosine 5'-phosphate → Phosphate + Xanthosine | cytosol | 3.1.3.5 | WP_076983687.1 | -
Thymidylate synthase | DUMP + 5,10-Methylenetetrahydrofolate → 7,8-Dihydrofolate + DTMP | cytosol | 2.1.1.45 | WP_013352602.1 or WP_014470247.1 | -
DTMP kinase | ATP + DTMP ⇌ ADP + DTDP | cytosol | 2.7.4.9 | WP_013350744.1 | -
Nucleoside-diphosphate kinase (ATP:dTDP) | ATP + DTDP ⇌ ADP + DTTP | cytosol | 2.7.4.6 | WP_013352685.1 | -
Nucleoside triphosphate pyrophosphorylase (dttp) | DTTP + H2O → DTMP + H+ + Diphosphate | cytosol | 3.6.1.19 | WP_013350768.1 | -
5'-nucleotidase (dTMP) | DTMP + H2O → Phosphate + Thymidine | cytosol | 3.1.3.89 | WP_013353140.1 or WP_014469652.1 or WP_076983687.1 | -
Thymidine kinase (ATP:thymidine) | ATP + Thymidine → ADP + DTMP + H+ | cytosol | 2.7.1.21 | WP_014471156.1 | -
Uridylate kinase (dUMP) | ATP + DUMP ⇌ ADP + DUDP | cytosol | 2.7.4.9 | WP_003154213.1 or WP_013350744.1 or WP_013352698.1 | -
Nucleoside-diphosphate kinase (ATP:dUDP) | ATP + DUDP ⇌ ADP + DUTP | cytosol | 2.7.4.6 | WP_013352685.1 | -
DUTP diphosphatase | DUTP + H2O → DUMP + H+ + Diphosphate | cytosol | 3.6.1.23 | WP_013352408.1 or WP_014470242.1 | -
Nucleoside triphosphate pyrophosphorylase (ctp) | CTP + H2O → CMP + H+ + Diphosphate | cytosol | 3.6.1.8 | WP_013350768.1 or WP_014472291.1 | -
Ribonucleoside triphosphate reductase  CTP | CTP + Reduced thioredoxin → DCTP + H2O + Oxidized thioredoxin | cytosol | 1.17.4.2 | WP_003156200.1 or WP_013353533.1 | -
Diguanylate cyclase | 2 GTP → 2 Diphosphate + Cyclic diguanosine monophosphate | cytosol | - | WP_003154238.1 or WP_013351002.1 or WP_013351628.1 or WP_013352110.1 or WP_013353194.1 or WP_014470476.1 | -
GTP amine hydrolysis (spontaneous) | GTP + H+ + H2O → Ammonium + XTP | cytosol | - | none (spontaneous) | -
Nucleoside triphosphate pyrophosphorylase (xtp) | H2O + XTP → H+ + Diphosphate + Xanthosine 5'-phosphate | cytosol | 3.6.1.66 | WP_013353093.1 | -
Linear diguanylate phosphodiesterase | H2O + 5-Phosphoguanylyl(3->5)guanosine → 2 GMP + H+ | cytosol | - | - | -
Nucleoside-diphosphate kinase (ATP:GDP) | ATP + GDP ⇌ ADP + GTP | cytosol | 2.7.4.6 | WP_013352685.1 | -
Nucleoside-diphosphate kinase (ATP:UDP) | ATP + UDP ⇌ ADP + UTP | cytosol | 2.7.4.6 | WP_013352685.1 | -
Nucleoside triphosphate pyrophosphorylase (utp) | H2O + UTP → H+ + Diphosphate + UMP | cytosol | 3.6.1.8 | WP_013350768.1 | -
Ribonucleoside triphosphate reductase  UTP | Reduced thioredoxin + UTP → DUTP + H2O + Oxidized thioredoxin | cytosol | 1.17.4.2 | WP_003156200.1 or WP_013353533.1 | -
Nicotinate-nucleotide adenylyltransferase | ATP + H+ + Nicotinate D-ribonucleotide ⇌ Deamino-NAD+ + Diphosphate | cytosol | 2.7.7.18 | WP_014470706.1 | -
5'-nucleotidase (UMP) | H2O + UMP → Phosphate + Uridine | periplasm | 3.1.3.5 | WP_014469955.1 | -
5'-nucleotidase (CMP) | CMP + H2O → Cytidine + Phosphate | cytosol | 3.1.3.91 | WP_076983687.1 | -
Cytidine deaminase | Cytidine + H+ + H2O → Ammonium + Uridine | cytosol | 3.5.4.5 | WP_013352920.1 | -
ATP:cytidine 5'-phosphotransferase | ATP + Cytidine → ADP + CMP + H+ | cytosol | 2.7.1.48 | WP_003152763.1 | -
Cytidine kinase (GTP) | Cytidine + GTP → CMP + GDP + H+ | cytosol | 2.7.1.48 | WP_003152763.1 | -
5'-nucleotidase (AMP) | AMP + H2O → Adenosine + Phosphate | cytosol | 3.1.3.5 | WP_076983687.1 | -
Adenosine kinase | Adenosine + ATP → ADP + AMP + H+ | cytosol | 2.7.1.74 | WP_013350733.1 | -
Nucleoside-triphosphatase (GTP) | GTP + H2O → GDP + H+ + Phosphate | cytosol | 3.6.5.6 | WP_014470408.1 | -
Nucleoside triphosphate pyrophosphorylase (gtp) | GTP + H2O → GMP + H+ + Diphosphate | cytosol | 3.6.1.8 | WP_013350768.1 | -
Nucleoside triphosphate pyrophosphorylase (atp) | ATP + H2O → AMP + H+ + Diphosphate | cytosol | 3.6.1.8 | WP_013350768.1 | -
Ribonucleoside-diphosphate reductase (ADP) | ADP + Reduced thioredoxin → DADP + H2O + Oxidized thioredoxin | cytosol | 1.17.4.1 | WP_003152560.1 or (WP_013352354.1 and WP_013352355.1 and WP_013352356.1) | -
Deoxyadenylate kinase | ATP + DAMP ⇌ ADP + DADP | cytosol | 2.7.4.3 | WP_013352658.1 or WP_014469622.1 | -
Nucleoside-diphosphate kinase (ATP:dADP) | ATP + DADP ⇌ ADP + DATP | cytosol | 2.7.4.6 | WP_013352685.1 | -
DATP amine hydrolysis (spontaneous) | DATP + H+ + H2O → DITP + Ammonium | cytosol | - | none (spontaneous) | -
Nucleoside triphosphate pyrophosphorylase (ditp) | DITP + H2O → DIMP + H+ + Diphosphate | cytosol | 3.6.1.66 | WP_013350768.1 or WP_013353093.1 | -
5'-nucleotidase (dIMP) | DIMP + H2O → Deoxyinosine + Phosphate | cytosol | - | - | -
Nucleoside triphosphate pyrophosphorylase (datp) | DATP + H2O → DAMP + H+ + Diphosphate | cytosol | 3.6.1.19 | WP_013350768.1 | -
5'-nucleotidase (dAMP) | DAMP + H2O → Deoxyadenosine + Phosphate | cytosol | 3.1.3.89 | WP_076983687.1 | -
Ribonucleoside-diphosphate reductase (GDP) | GDP + Reduced thioredoxin → DGDP + H2O + Oxidized thioredoxin | cytosol | 1.17.4.1 | WP_003152560.1 or (WP_013352354.1 and WP_013352355.1 and WP_013352356.1) | -
Deoxyguanylate kinase (dGMP:ATP) | ATP + DGMP ⇌ ADP + DGDP | cytosol | 2.7.4.8 | WP_013352212.1 | -
Nucleoside-diphosphate kinase (ATP:dGDP) | ATP + DGDP ⇌ ADP + DGTP | cytosol | 2.7.4.6 | WP_013352685.1 | -
Nucleoside triphosphate pyrophosphorylase (dgtp) | DGTP + H2O → DGMP + H+ + Diphosphate | cytosol | 3.6.1.19 | WP_013350768.1 | -
5'-nucleotidase (dGMP) | DGMP + H2O → Deoxyguanosine + Phosphate | cytosol | 3.1.3.89 | WP_076983687.1 | -
Ribonucleoside-diphosphate reductase (UDP) | Reduced thioredoxin + UDP → DUDP + H2O + Oxidized thioredoxin | cytosol | 1.17.4.1 | WP_003152560.1 or (WP_013352354.1 and WP_013352355.1 and WP_013352356.1) | -
Ribonucleoside triphosphate reductase  ATP | ATP + Reduced thioredoxin → DATP + H2O + Oxidized thioredoxin | cytosol | 1.17.4.2 | WP_003156200.1 or WP_013353533.1 | -
Ribonucleoside triphosphate reductase  GTP | GTP + Reduced thioredoxin → DGTP + H2O + Oxidized thioredoxin | cytosol | 1.17.4.2 | WP_003156200.1 or WP_013353533.1 | -

Genes: WP_013351289.1, WP_013352112.1, WP_014469622.1, WP_013350733.1, WP_013353031.1, WP_013352920.1, WP_003152763.1, WP_013352698.1, WP_013352658.1, WP_013352212.1, WP_003154238.1, WP_013351002.1, WP_013351628.1, WP_013352110.1, WP_013353194.1, WP_014470476.1, WP_013350744.1, WP_014471156.1, WP_014471247.1, WP_013352408.1, WP_014470242.1, WP_013350775.1, WP_014471281.1, WP_014471282.1, WP_013352685.1, WP_014470706.1, WP_013353140.1, WP_014469652.1, WP_076983687.1, WP_014469955.1, WP_014470408.1, WP_013350768.1, WP_013353093.1, WP_014472291.1, WP_014470642.1, WP_013352747.1, WP_014470285.1, WP_003152560.1, WP_013352354.1, WP_013352355.1, WP_013352356.1, WP_003156200.1, WP_013353533.1, WP_013352602.1, WP_014470247.1, WP_003154213.1, WP_003154392.1, WP_014471148.1, WP_013350759.1, WP_013352628.1